Megasphaera_sp__UPII_135-E_SEED_model (LuisSoares/MMinte): Limonene and pinene degradation
Organism: Megasphaera sp. UPII 135-E
3 reactions and 3 genes.
The model file names no subsystems; reactions are grouped by the subsystem or pathway that their identifiers have in BiGG, VMH, KEGG or MetaCyc, so a group may be only a fragment of its pathway.

- H2O + NAD + trans-2-Methyl-5-isopropylhexa-2,5-dienal <=> NADH + 2 H+ + trans-2-Methyl-5-isopropylhexa-2,5-dienoic acid in the cytosol_0. trans-2-Methyl-5-isopropylhexa-2,5-dienal dehydrogenase (EC 1.2.1.-), encoded by RefSeq.1000569.4.NZ_AFUG01000035.CDS.8572.9606.rev or fig|1000569.4.peg.981.
- H2O + NAD + cis-2-Methyl-5-isopropylhexa-2,5-dienal <=> NADH + 2 H+ + cis-2-Methyl-5-isopropylhexa-2,5-dienoic acid in the cytosol_0. cis-2-Methyl-5-isopropylhexa-2,5-dienal dehydrogenase (EC 1.2.1.-), encoded by RefSeq.1000569.4.NZ_AFUG01000035.CDS.8572.9606.rev or fig|1000569.4.peg.981.
- H2O + 4-Isopropenyl-2-oxy-cyclohexanecarboxyl-CoA <=> H+ + 3-Isopropenylpimelyl-CoA in the cytosol_0. rxn04238 (EC 3.7.1.-), encoded by fig|1000569.4.peg.94.

Genes: RefSeq.1000569.4.NZ_AFUG01000035.CDS.8572.9606.rev, fig|1000569.4.peg.981, fig|1000569.4.peg.94